Unassigned in Blautia nov ERR2221410
Subsystem of AGORA2 Blautia nov ERR2221410, a genome-scale metabolic model of Blautia nov ERR2221410, version 2.01. It holds 4 reactions and 5 genes.

reaction | equation | compartment | EC | gene rule | PMID
Oxaloacetate Decarboxylase | proton + Oxaloacetate -> Carbon dioxide + Pyruvate | cytosol | 1.1.1.38, 1.1.1.40, 4.1.1.-, 4.1.1.3 | ERR2221410.contigs.RAST.CDS.2595 or (ERR2221410.contigs.RAST.CDS.2594 or ERR2221410.contigs.RAST.CDS.2895) | -
ATP:(R)-Glycerate 3-Phosphotransferase Ec:2.7.1.31 | ATP + D-glycerate -> 3-Phospho-D-glycerate + ADP + proton | cytosol | 2.7.1.31 | ERR2221410.contigs.RAST.CDS.2947 | -
Isocitrate:NADP+ Oxidoreductase (Decarboxylating) Ec:1.1.1.42 | Isocitrate + Nicotinamide adenine dinucleotide phosphate <-> oxalatosuccinate(3-) + proton + Nicotinamide adenine dinucleotide phosphate - reduced | cytosol | 1.1.1.42 | ERR2221410.contigs.RAST.CDS.2753 | -
Oxalosuccinate:NADP+ Oxidoreductase (Decarboxylating) Ec:1.1.1.42 | oxalatosuccinate(3-) + proton -> 2-Oxoglutarate + Carbon dioxide | cytosol | 1.1.1.42 | ERR2221410.contigs.RAST.CDS.2753 | -